Alanine and aspartate metabolism in Brachyspira pilosicoli 95 1000
Subsystem of AGORA2 Brachyspira pilosicoli 95 1000, a genome-scale metabolic model of Brachyspira pilosicoli 95 1000, version 2.01. It holds 6 reactions and 7 genes.

reaction | equation | compartment | EC | gene rule | PMID
L-alanine dehydrogenase | L-alanine + H2O + NAD+ → H+ + NADH + Ammonium + Pyruvate | cytosol | 1.4.1.1 | 759914.5.36.peg | -
Alanine Racemase | L-alanine ⇌ D-alanine | cytosol | 5.1.1.1 | 759914.5.1251.peg | -
D-alanine--D-alanine ligase (EC 6.3.2.4) | 2 D-alanine + ATP → ADP + D-Alanyl-D-alanine + H+ + phosphate | cytosol | 6.3.2.4 | - | -
Argininosuccinate Lyase | N(omega)-(L-Arginino)succinate ⇌ L-arginine + Fumarate | cytosol | 4.3.2.1 | 759914.5.1295_25.peg | -
N-Acetyl-L-Aspartate Amidohydrolase | N-acetyl-L-aspartate(2-) + H2O → Acetate + L-aspartate | cytosol | 3.5.1.15 | BP951000_RS05845 [WP_013244127.1] or BP951000_RS01540 or BP951000_RS05845 | -
Aspartate Transaminase | 2-Oxoglutarate + L-aspartate ⇌ L-glutamate + Oxaloacetate | cytosol | 2.6.1.1 | 759914.5.261.peg or 759914.5.433.peg | -